One subsystem of AGORA2 Enterococcus durans FB129 CNAB 4, a genome-scale metabolic model of Enterococcus durans FB129 CNAB 4, version 2.01: 10 reactions and 8 genes.

- ATP + NAD+ -> ADP + H+ + NADP+ in the cytosol. NAD Kinase (EC 2.7.1.23), encoded by HMPREF9307_RS07500.
- dTTP + NAD+ -> dTDP + H+ + NADP+ in the cytosol. NAD kinase (dTTP) (EC 2.7.1.23), encoded by HMPREF9307_RS07500.
- Hydrogen peroxide + H+ + NADH -> 2 H2O + NAD+ in the cytosol. NADH peroxidase, encoded by HMPREF9307_RS13220.
- phosphate + N-Ribosylnicotinamide <-> H+ + Nicotinamide + alpha-D-Ribose 1-phosphate in the cytosol. Purine-Nucleoside Phosphorylase (EC 2.4.2.-, 2.4.2.1), encoded by HMPREF9307_RS11895 or HMPREF9307_RS11890.
- H2O + Nicotinamide -> Nicotinate + Ammonium in the cytosol. nicotinamidase (EC 3.5.1.19), encoded by HMPREF9307_RS13980.
- H+ + Nicotinate + 5-Phospho-alpha-D-ribose 1-diphosphate -> Nicotinate D-ribonucleotide + Diphosphate in the cytosol. NAPRTase (EC 2.4.2.11), encoded by HMPREF9307_RS07135.
- ATP + H+ + Nicotinate D-ribonucleotide -> Deamino-NAD+ + Diphosphate in the cytosol. Nicotinate-Nucleotide Adenylyltransferase (EC 2.7.7.1, 2.7.7.18), encoded by 883162.3.425_4.peg.
- ATP + Deamino-NAD+ + Ammonium -> AMP + H+ + NAD+ + Diphosphate in the cytosol. NAD synthase (nh3) (EC 6.3.1.5, 6.3.5.1), encoded by 883162.3.800.peg.
- 5,6-Dimethylbenzimidazole + Nicotinate D-ribonucleotide -> N1-(5-Phospho-alpha-D-ribosyl)-5,6-dimethylbenzimidazole + H+ + Nicotinate in the cytosol. Nicotinate-nucleotide dimethylbenzimidazole phosphoribosyltransferase (EC 2.4.2.21), no gene assigned.
- H+ + Nicotinate + alpha-D-Ribose 1-phosphate <-> Nicotinate D-ribonucleoside + phosphate in the cytosol. nucleotide phosphatase (EC 2.4.2.1), encoded by HMPREF9307_RS11890 or HMPREF9307_RS11895.

Genes: HMPREF9307_RS07500, 883162.3.800.peg, HMPREF9307_RS07135, HMPREF9307_RS13980, 883162.3.425_4.peg, HMPREF9307_RS11890, HMPREF9307_RS11895, HMPREF9307_RS13220

Subsystem: NAD metabolism